Benzoate degradation in Limosilactobacillus reuteri subsp. reuteri JCM 1112 = DSM 20016
Subsystem of Lactobacillus reuteri DSM 20016 (Tjmoutinho/Lactobacillus), a genome-scale metabolic model of Limosilactobacillus reuteri subsp. reuteri JCM 1112 = DSM 20016. It holds 4 reactions and 3 genes.
The model file names no subsystems; reactions are grouped by the subsystem or pathway that their identifiers have in BiGG, VMH, KEGG or MetaCyc, so a group may be only a fragment of its pathway.

- NADP + (S)-3-Hydroxybutyryl-CoA <=> NADPH + H+ + Acetoacetyl-CoA in the cytosol. (S)-3-Hydroxybutanoyl-CoA:NADP+ oxidoreductase (EC 1.1.1.157), encoded by 557436_._4_._peg_._108 or 557436_._4_._peg_._108.
- H2O + 4-Carboxy-2-hydroxymuconate semialdehyde <=> Formate + H+ + 4-Methylene-2-oxoglutarate in the cytosol. rxn11610 (EC 3.7.1.-), encoded by 557436_._4_._peg_._1733.
- H+ + 4-Carboxymuconolactone => CO2 + 3-oxoadipate-enol-lactone in the cytosol. 4-Carboxymuconolactone carboxy-lyase (EC 4.1.1.44), encoded by 557436_._4_._peg_._1934.
- 2 H2O + 6-Ketoxycyclohex-1-ene-1-carboxyl-CoA <=> H+ + 3-Hydroxypimelyl-CoA in the cytosol. rxn03873 (EC 3.7.1.-, 3.7.1.21), encoded by 557436_._4_._peg_._1733.

Genes: 557436_._4_._peg_._108, 557436_._4_._peg_._1733, 557436_._4_._peg_._1934